One subsystem of AGORA2 Escherichia coli NC101, a genome-scale metabolic model of Escherichia coli NC101, version 2.01: 3 reactions and 2 genes.

reaction | equation | compartment | EC | gene rule | PMID
3-Hydroxy-OPC4-CoA :NAD+ Oxidoreductase | 3-Hydroxy-OPC4-CoA + NAD+ <=> 3-Oxo-OPC4-CoA + H+ + NADH | cytosol | - | ECNC101_RS10945 or ECNC101_RS08290 | -
3-Hydroxy-OPC6-CoA:NAD+ Oxidoreductase | 3-Hydroxy-OPC6-CoA + NAD+ <=> 3-Oxo-OPC6-CoA + H+ + NADH | cytosol | - | ECNC101_RS10945 or ECNC101_RS08290 | -
3-Hydroxy-OPC8-CoA:NAD+ Oxidoreductase | 3-Hydroxy-OPC8-CoA + NAD+ <=> 3-Oxo-OPC8-CoA + H+ + NADH | cytosol | - | ECNC101_RS08290 or ECNC101_RS10945 | -

Subsystem: Fatty acid biosynthesis